One subsystem of GFM_MEintmetabat1091_SEED_model (celawson87/reverseEcology), a genome-scale metabolic model of an organism or community that the file does not name: 13 reactions and 14 genes.
The model file names no subsystems; reactions are grouped by the subsystem or pathway that their identifiers have in BiGG, VMH, KEGG or MetaCyc, so a group may be only a fragment of its pathway.

reaction | equation | compartment | EC | gene rule | PMID
Phosphoenolpyruvate:D-erythrose-4-phosphate | D-Erythrose4-phosphate + H2O + Phosphoenolpyruvate => DAHP + H+ + Phosphate | cytosol_0 | 2.5.1.54 | unknown genes and kb|g.236095.CDS.1565 | -
2-Dehydro-3-deoxy-D-arabino-heptonate 7-phosphate phosphate-lyase | DAHP => H+ + 5-Dehydroquinate + Phosphate | cytosol_0 | 4.6.1.3 | kb|g.236095.CDS.1011 | -
3-Dehydroquinate hydro-lyase | 5-Dehydroquinate => H2O + 3-Dehydroshikimate | cytosol_0 | 4.2.1.10 | kb|g.236095.CDS.1013 | -
Shikimate:NADP+ 5-oxidoreductase | NADP + Shikimate <=> H+ + 3-Dehydroshikimate + NADPH | cytosol_0 | 1.1.1.25 | kb|g.236095.CDS.1008 | -
Phosphoenolpyruvate:3-phosphoshikimate | 3-phosphoshikimate + Phosphoenolpyruvate <=> 5-O--1-Carboxyvinyl-3-phosphoshikimate + H+ + Phosphate | cytosol_0 | 2.5.1.19 | kb|g.236095.CDS.372 | -
5-O-(1-Carboxyvinyl)-3-phosphoshikimate phosphate-lyase | 5-O--1-Carboxyvinyl-3-phosphoshikimate => H+ + Phosphate + Chorismate | cytosol_0 | 4.2.3.5 | kb|g.236095.CDS.1009 | -
Chorismate pyruvate-lyase (amino-accepting) | NH3 + Chorismate => H+ + Pyruvate + H2O + Anthranilate | cytosol_0 | 4.1.3.27 | (kb|g.236095.CDS.1039 or kb|g.236095.CDS.1794) and kb|g.236095.CDS.951 | -
N-(5-Phospho-D-ribosyl)anthranilate:pyrophosphate | Anthranilate + PRPP => N-5-phosphoribosyl-anthranilate + PPi | cytosol_0 | 2.4.2.18 | kb|g.236095.CDS.1790 | -
N-(5-Phospho-beta-D-ribosyl)anthranilate ketol-isomerase | N-5-phosphoribosyl-anthranilate <=> 1-(2-carboxyphenylamino)-1-deoxyribulose 5-phosphate | cytosol_0 | 5.3.1.24 | kb|g.236095.CDS.928 | -
1-(2-Carboxyphenylamino)-1-deoxy-D-ribulose-5-phosphate | H+ + 1-(2-carboxyphenylamino)-1-deoxyribulose 5-phosphate => Indoleglycerol phosphate + H2O + CO2 | cytosol_0 | 4.1.1.48 | kb|g.236095.CDS.927 | -
(1S,2R)-1-C-(indol-3-yl)glycerol 3-phosphate | Indoleglycerol phosphate <=> Glyceraldehyde3-phosphate + indol | cytosol_0 | 4.2.1.20 | kb|g.236095.CDS.930 and kb|g.236095.CDS.929 | -
L-Serine hydro-lyase (adding indoleglycerol-phosphate) | indol + L-Serine => L-Tryptophan + H2O | cytosol_0 | 4.2.1.20 | kb|g.236095.CDS.930 and kb|g.236095.CDS.929 | -
Chorismate pyruvate-lyase (amino-accepting) | L-Glutamine + Chorismate => H+ + Pyruvate + L-Glutamate + Anthranilate | cytosol_0 | 4.1.3.27 | (kb|g.236095.CDS.1039 or kb|g.236095.CDS.1794) and kb|g.236095.CDS.951 | -

Genes: kb|g.236095.CDS.1011, kb|g.236095.CDS.1565, kb|g.236095.CDS.930, kb|g.236095.CDS.929, kb|g.236095.CDS.927, kb|g.236095.CDS.1013, kb|g.236095.CDS.1039, kb|g.236095.CDS.1794, kb|g.236095.CDS.951, kb|g.236095.CDS.1009, kb|g.236095.CDS.372, kb|g.236095.CDS.928, kb|g.236095.CDS.1008, kb|g.236095.CDS.1790

Subsystem: Phenylalanine, tyrosine and tryptophan biosynthesis